A KEGG organism pathway
Organism: Listeria monocytogenes WSLC1042 (serotype 4b) (Prokaryotes > Bacteria > Bacilli > Listeria)
The steps and any description are KEGG's general ones. This genome's genes are matched to them by orthology.

Genes
AX24_08170: choloylglycine hydrolase [K01442; EC 3.5.1.24]

This pathway is Secondary bile acid biosynthesis - Listeria monocytogenes WSLC1042 (serotype 4b).
KEGG pathway lmox00121
Class: Metabolism > Lipid metabolism
